One subsystem of Path2Models BMID000000141331, a genome-scale metabolic model of Bifidobacterium animalis subsp. lactis (strain AD011): 19 reactions and 22 genes.
The model assigns no subsystems; reactions are grouped by the KEGG pathway of their KEGG reaction, so a group may be only a fragment of its pathway. Arrows are two-way because the pipeline did not curate directions.

- H2O + L-cystathionine dizwitterion <-> homocysteine zwitterion + L-serine in the intracellular. L-serine hydro-lyase (adding homocysteine; L-cystathionine-forming) (EC 4.2.1.22), encoded by BLA_1096.
- homocysteine zwitterion + betaine <-> N,N-dimethylglycine zwitterion + L-methionine zwitterion in the intracellular. Trimethylaminoacetate:L-homosysteine S-methyltransferase (EC 2.1.1.5), encoded by BLA_1400.
- H2O + O-phospho-L-serine <-> L-serine + phosphate in the intracellular. O-phospho-L-serine phosphohydrolase (EC 3.1.3.2, 3.1.3.26, 3.1.3.3, 3.1.3.8), encoded by BLA_1163.
- NH4(+) + pyruvate <-> L-serine in the intracellular. L-serine ammonia-lyase (EC 4.2.1.13, 4.3.1.15, 4.3.1.17, 4.3.1.19), encoded by BLA_1035 or BLA_1516.
- H2O + D-glyceraldehyde 3-phosphate + L-tryptophan zwitterion <-> L-serine + (1S,2R)-1-C-(indol-3-yl)glycerol 3-phosphate(2-) in the intracellular. L-serine hydro-lyase [adding 1-C-(indol-3-yl)glycerol 3-phosphate; L-tryptophan and glyceraldehyde-3-phosphate-forming] (EC 4.2.1.20), encoded by BLA_1310 or BLA_1311.
- H2O + L-cysteine zwitterion <-> H(+) + L-serine + hydrogen sulfide in the intracellular. L-serine hydro-lyase (adding hydrogen sulfide, L-cysteine-forming) (EC 4.2.1.22, 4.4.1.1), encoded by BLA_1096.
- glycine + acetaldehyde <-> L-allothreonine zwitterion in the intracellular. L-Allothreonine acetaldehyde-lyase (EC 4.1.2.48, 4.1.2.49, 4.1.2.5), encoded by BLA_1144.
- ATP + L-aspartate(1-) <-> 4-phosphonato-L-aspartic acid(2-) + ADP in the intracellular. ATP:L-aspartate 4-phosphotransferase (EC 2.7.2.4), encoded by BLA_0203 or BLA_0204.
- H(+) + 4-phosphonato-L-aspartic acid(2-) + NADPH <-> L-aspartate 4-semialdehyde + NADP(+) + phosphate in the intracellular. L-Aspartate-4-semialdehyde:NADP+ oxidoreductase (phosphorylating) (EC 1.2.1.11), encoded by BLA_0205.
- H(+) + NADH(2-) + L-aspartate 4-semialdehyde <-> L-homoserine zwitterion + NAD(+) in the intracellular. L-Homoserine:NAD+ oxidoreductase (EC 1.1.1.3), encoded by BLA_0616.
- H(+) + O-phosphonato-L-homoserine(2-) + ADP <-> ATP + L-homoserine zwitterion in the intracellular. ATP:L-homoserine O-phosphotransferase (EC 2.7.1.39), encoded by BLA_0615.
- H(+) + L-aspartate 4-semialdehyde + NADPH <-> L-homoserine zwitterion + NADP(+) in the intracellular. L-homoserine:NADP+ oxidoreductase (EC 1.1.1.3), encoded by BLA_0616.
- H(+) + NADH(2-) + 3-phospho-hydroxypyruvate <-> 3-phospho-D-glycerate + NAD(+) in the intracellular. 3-Phospho-D-glycerate:NAD+ 2-oxidoreductase (EC 1.1.1.95), encoded by BLA_0787.
- 3-phospho-D-glycerate <-> 2-phospho-D-glycerate in the intracellular. 2-Phospho-D-glycerate 2,3-phosphomutase (EC 5.4.2.1, 5.4.2.4), encoded by BLA_0423 or BLA_0705 or BLA_1271 or BLA_1274 or BLA_1456.
- H(+) + NADH(2-) + lipoylprotein <-> dihydrolipoylprotein + NAD(+) in the intracellular. dihydrolipoylprotein:NAD+ oxidoreductase (EC 1.8.1.4), encoded by BLA_1228.
- 2-oxoglutarate + O-phospho-L-serine <-> 3-phospho-hydroxypyruvate + L-glutamate in the intracellular. 3-Phosphoserine:2-oxoglutarate aminotransferase (EC 2.6.1.52), encoded by BLA_0429.
- NH4(+) + 2-oxobutanoate <-> L-threonine zwitterion in the intracellular. L-threonine ammonia-lyase (2-oxobutanoate-forming) (EC 4.3.1.19), encoded by BLA_1516.
- glycine + acetaldehyde <-> L-threonine zwitterion in the intracellular. L-threonine acetaldehyde-lyase (glycine-forming) (EC 4.1.2.48, 4.1.2.5), encoded by BLA_1144.
- O-phosphonato-L-homoserine(2-) + H2O <-> L-threonine zwitterion + phosphate in the intracellular. O-phospho-L-homoserine phosphate-lyase (adding water;L-threonine-forming) (EC 4.2.3.1, 4.2.99.2), encoded by BLA_1264.

Genes: BLA_0423, BLA_0705, BLA_1271, BLA_1274, BLA_1456, BLA_0787, BLA_1096, BLA_1144, BLA_0203, BLA_0204, BLA_0429, BLA_1163, BLA_1516, BLA_1264, BLA_0205, BLA_1035, BLA_0615, BLA_0616, BLA_1228, BLA_1310, BLA_1311, BLA_1400

Subsystem: Glycine, serine and threonine metabolism